Valine, leucine and isoleucine biosynthesis in Salmonella enteritidis PT4 (strain P125109)
Subsystem of Path2Models BMID000000140322, a genome-scale metabolic model of Salmonella enteritidis PT4 (strain P125109). It holds 24 reactions and 35 genes.
The model assigns no subsystems; reactions are grouped by the KEGG pathway of their KEGG reaction, so a group may be only a fragment of its pathway. Arrows are two-way because the pipeline did not curate directions.

- H2O + citraconate(2-) ⇌ D-erythro-3-methylmalate(2-) in the intracellular. R03898 (EC 4.2.1.35), encoded by SEN0111 or SEN0112 or SEN0312 or SEN0313. KEGG R03898.
- NADH(2-) + CO(2) + 2-oxobutanoate ⇌ D-erythro-3-methylmalate(2-) + NAD(+) in the intracellular. (2R,3S)-3-methylmalate:NAD+ oxidoreductase (EC 1.1.1.85, 1.1.1.n5), encoded by SEN0113. KEGG R00994.
- H(+) + NADH(2-) + (2S)-2-isopropyl-3-oxosuccinate(2-) ⇌ NAD(+) + (2R,3S)-3-isopropylmalate(2-) in the intracellular. 3-Isopropylmalate:NAD+ oxidoreductase (EC 1.1.1.85), encoded by SEN0113. KEGG R04426.
- (2R,3S)-3-isopropylmalate(2-) ⇌ 2-isopropylmaleate(2-) + H2O in the intracellular. 3-Isopropylmalate hydro-lyase (EC 4.2.1.33), encoded by SEN0111 or SEN0112 or SEN0312 or SEN0313. KEGG R04001.
- (2S)-2-isopropylmalate(2-) ⇌ 2-isopropylmaleate(2-) + H2O in the intracellular. 2-Isopropylmalate hydro-lyase (EC 4.2.1.33), encoded by SEN0111 or SEN0112 or SEN0312 or SEN0313 or MetaCyc_GH9O_139_MONOMER or MetaCyc_GH9O_140_MONOMER or MetaCyc_GH9O_3264_MONOMER. KEGG R03968.
- H(+) + NADH(2-) + NH4(+) + 4-methyl-2-oxopentanoate ⇌ L-leucine zwitterion + H2O + NAD(+) in the intracellular. L-leucine:NAD+ oxidoreductase (deaminating) (EC 1.4.1.9), encoded by SEN3709. KEGG R01088.
- 4-methyl-2-oxopentanoate + L-glutamate ⇌ L-leucine zwitterion + 2-oxoglutarate in the intracellular. L-Leucine:2-oxoglutarate aminotransferase (EC 2.6.1.42, 2.6.1.6, 2.6.1.67), encoded by SEN3709 or MetaCyc_GH9O_4838_MONOMER. KEGG R01090.
- 3-methyl-2-oxobutanoate + L-glutamate ⇌ L-valine zwitterion + 2-oxoglutarate in the intracellular. L-Valine:2-oxoglutarate aminotransferase (EC 2.6.1.42, 2.6.1.6), encoded by SEN3709 or SEN2313 or SEN3487 or MetaCyc_GH9O_4838_MONOMER. KEGG R01214.
- 2-oxoglutarate + L-isoleucine zwitterion ⇌ (S)-3-methyl-2-oxovalerate + L-glutamate in the intracellular. L-Isoleucine:2-oxoglutarate aminotransferase (EC 2.6.1.42, 2.6.1.67), encoded by SEN3709 or MetaCyc_GH9O_4838_MONOMER. KEGG R02199.
- H2O + (S)-3-methyl-2-oxovalerate ⇌ (2R,3R)-2,3-dihydroxy-3-methylpentanoate in the intracellular. (R)-2,3-Dihydroxy-3-methylpentanoate hydro-lyase (EC 4.2.1.9), encoded by SEN3355 or SEN3710 or MetaCyc_GH9O_4839_MONOMER. KEGG R05070.
- H(+) + (R)-3-hydroxy-3-methyl-2-oxopentanoate + NADPH ⇌ (2R,3R)-2,3-dihydroxy-3-methylpentanoate + NADP(+) in the intracellular. (R)-2,3-Dihydroxy-3-methylpentanoate:NADP+ oxidoreductase (isomerizing) (EC 1.1.1.86), encoded by SEN3715. KEGG R05068.
- H(+) + 3-hydroxy-3-methyl-2-oxobutanoate + NADPH ⇌ NADP(+) + 2,3-dihydroxy-3-methylbutanoate in the intracellular. (R)-2,3-Dihydroxy-3-methylbutanoate:NADP+ oxidoreductase (isomerizing) (EC 1.1.1.86), encoded by SEN3715. KEGG R04440.
- 2,3-dihydroxy-3-methylbutanoate ⇌ H2O + 3-methyl-2-oxobutanoate in the intracellular. 2,3-Dihydroxy-3-methylbutanoate hydro-lyase (EC 4.2.1.9), encoded by SEN3355 or SEN3710 or MetaCyc_GH9O_4839_MONOMER. KEGG R01209, R04441.
- H2O + acetyl-CoA(4-) + 3-methyl-2-oxobutanoate ⇌ H(+) + CoA + (2S)-2-isopropylmalate(2-) in the intracellular. acetyl-CoA:3-methyl-2-oxobutanoate C-acetyltransferase (thioester-hydrolysing, carboxymethyl-forming) (EC 2.3.3.13, 4.1.3.12), encoded by SEN0114 or MetaCyc_GH9O_142_MONOMER. KEGG R01213.
- 3-methyl-2-oxobutanoate + L-alanine zwitterion ⇌ L-valine zwitterion + pyruvate in the intracellular. L-Valine:pyruvate aminotransferase (EC 2.6.1.66), encoded by SEN2313 or SEN3487 or SEN3709 or MetaCyc_GH9O_4544_MONOMER. KEGG R01215.
- H(+) + 2-oxobutanoate + pyruvate ⇌ (S)-2-hydroxy-2-ethyl-3-oxobutanoate + CO(2) in the intracellular. pyruvate:2-oxobutanoate acetaldehydetransferase (decarboxylating) (EC 2.2.1.6, 4.1.3.18), encoded by SEN0117 or SEN0118 or SEN3611 or SEN3612 or SEN3707 or SEN3708 or MetaCyc_GH9O_146_MONOMER or MetaCyc_GH9O_147_MONOMER or MetaCyc_GH9O_4707_MONOMER or MetaCyc_GH9O_4708_MONOMER or MetaCyc_GH9O_4836_MONOMER or MetaCyc_GH9O_4837_MONOMER. KEGG R08648.
- (S)-2-hydroxy-2-ethyl-3-oxobutanoate ⇌ (R)-3-hydroxy-3-methyl-2-oxopentanoate in the intracellular. (S)-2-Aceto-2-hydroxybutanoate:NADP+ oxidoreductase (isomerizing) (EC 1.1.1.86, 5.4.99.3), encoded by SEN3715. KEGG R05069.
- H(+) + 2 pyruvate ⇌ CO(2) + 2-acetyllactate in the intracellular. pyruvate:pyruvate acetaldehydetransferase (decarboxylating) (EC 2.2.1.6, 4.1.3.18), encoded by SEN0117 or SEN0118 or SEN3611 or SEN3612 or SEN3707 or SEN3708 or MetaCyc_GH9O_146_MONOMER or MetaCyc_GH9O_147_MONOMER or MetaCyc_GH9O_4707_MONOMER or MetaCyc_GH9O_4708_MONOMER or MetaCyc_GH9O_4836_MONOMER or MetaCyc_GH9O_4837_MONOMER. KEGG R00006, R00226.
- 3-hydroxy-3-methyl-2-oxobutanoate ⇌ 2-acetyllactate in the intracellular. 2-Acetolactate methylmutase (EC 1.1.1.86, 5.4.99.3), encoded by SEN3715. KEGG R03052, R05071.
- H(+) + (2S)-2-isopropyl-3-oxosuccinate(2-) ⇌ CO(2) + 4-methyl-2-oxopentanoate in the intracellular. R01652 (EC 1.1.1.85), encoded by SEN0113. KEGG R01652.
- H(+) + NADH(2-) + NH4(+) + 3-methyl-2-oxobutanoate ⇌ L-valine zwitterion + H2O + NAD(+) in the intracellular. L-Valine:NAD+ oxidoreductase(deaminating) (EC 1.4.1.23, 1.4.1.9), encoded by SEN2313 or SEN3487 or SEN3709. KEGG R01434.
- H2O + L-isoleucine zwitterion + NAD(+) ⇌ H(+) + NADH(2-) + NH4(+) + (S)-3-methyl-2-oxovalerate in the intracellular. L-Isoleucine:NAD+ oxidoreductase(deaminating) (EC 1.4.1.9), encoded by SEN3709. KEGG R02196.
- NH4(+) + 2-oxobutanoate ⇌ L-threonine zwitterion in the intracellular. L-threonine ammonia-lyase (2-oxobutanoate-forming) (EC 4.3.1.19), encoded by SEN3085 or SEN3711 or MetaCyc_GH9O_4037_MONOMER or MetaCyc_GH9O_4840_MONOMER. KEGG R00996.
- H2O + citraconate(2-) ⇌ D-citramalate(2-) in the intracellular. (R)-2-Methylmalate hydro-lyase (EC 4.2.1.35), encoded by SEN0111 or SEN0112 or SEN0312 or SEN0313. KEGG R03896.

Genes: SEN3085, SEN3711, MetaCyc_GH9O_4037_MONOMER, MetaCyc_GH9O_4840_MONOMER, SEN3709, SEN2313, SEN3487, MetaCyc_GH9O_4838_MONOMER, SEN0111, SEN0112, SEN0312, SEN0313, SEN0113, SEN3715, MetaCyc_GH9O_139_MONOMER, MetaCyc_GH9O_140_MONOMER, MetaCyc_GH9O_3264_MONOMER, SEN0114, MetaCyc_GH9O_142_MONOMER, MetaCyc_GH9O_4544_MONOMER, SEN3355, SEN3710, MetaCyc_GH9O_4839_MONOMER, SEN0117, SEN0118, SEN3611, SEN3612, SEN3707, SEN3708, MetaCyc_GH9O_146_MONOMER, MetaCyc_GH9O_147_MONOMER, MetaCyc_GH9O_4707_MONOMER, MetaCyc_GH9O_4708_MONOMER, MetaCyc_GH9O_4836_MONOMER, MetaCyc_GH9O_4837_MONOMER